Fatty acid metabolism - Oscillibacter valericigenes
KEGG pathway ova01212
Organism: Oscillibacter valericigenes (Prokaryotes > Bacteria > Clostridia > Oscillibacter)
Genes are placed on KEGG's reference pathway by orthology. The organism may not use every step.
Class: Pathway map

Fatty acid biosynthesis, elongation (module M00083, complete in this genome)
(1) Acetyl-[acyl-carrier protein] + Malonyl-[acyl-carrier protein] => Acetoacetyl-[acp]. Acetyl-[acyl-carrier protein] + Malonyl-[acyl-carrier protein] <=> Acetoacetyl-[acp] + CO2 + Acyl-carrier protein (R04355, EC 2.3.1.179). Catalysed by 3-oxoacyl-[acyl-carrier-protein] synthase II: fabF (OBV_37330).
(2) Acetoacetyl-[acp] => (3R)-3-Hydroxybutanoyl-[acyl-carrier protein]. (3R)-3-Hydroxybutanoyl-[acyl-carrier protein] + NADP+ <=> Acetoacetyl-[acp] + NADPH + H+ (R04533, EC 1.1.1.100). Catalysed by 3-oxoacyl-[acyl-carrier protein] reductase: fabG (OBV_34500), fabG (OBV_37340), fabG (OBV_38060), fabG (OBV_40660).
(3) (3R)-3-Hydroxybutanoyl-[acyl-carrier protein] => But-2-enoyl-[acyl-carrier protein]. (3R)-3-Hydroxybutanoyl-[acyl-carrier protein] <=> But-2-enoyl-[acyl-carrier protein] + H2O (R04428, EC 4.2.1.59). Catalysed by 3-hydroxyacyl-[acyl-carrier-protein] dehydratase: fabZ (OBV_01100), fabZ (OBV_03750), fabZ (OBV_37320).
(4) But-2-enoyl-[acyl-carrier protein] => Butyryl-[acp]. Butyryl-[acp] + NAD+ <=> But-2-enoyl-[acyl-carrier protein] + NADH + H+ (R04429, EC 1.3.1.9). Catalysed by enoyl-[acyl-carrier protein] reductase II: fabK (OBV_37360).
(5) Butyryl-[acp] + Malonyl-[acyl-carrier protein] => 3-Oxohexanoyl-[acp]. Butyryl-[acp] + Malonyl-[acyl-carrier protein] <=> 3-Oxohexanoyl-[acp] + CO2 + Acyl-carrier protein (R04952, EC 2.3.1.179). Catalysed by 3-oxoacyl-[acyl-carrier-protein] synthase II: fabF.
(6) 3-Oxohexanoyl-[acp] => (3R)-3-Hydroxyhexanoyl-[acyl-carrier protein]. (3R)-3-Hydroxyhexanoyl-[acyl-carrier protein] + NADP+ <=> 3-Oxohexanoyl-[acp] + NADPH + H+ (R04953, EC 1.1.1.100). Catalysed by 3-oxoacyl-[acyl-carrier protein] reductase: fabG.
(7) (3R)-3-Hydroxyhexanoyl-[acyl-carrier protein] => trans-Hex-2-enoyl-[acp]. (3R)-3-Hydroxyhexanoyl-[acyl-carrier protein] <=> trans-Hex-2-enoyl-[acp] + H2O (R04954, EC 4.2.1.59). Catalysed by 3-hydroxyacyl-[acyl-carrier-protein] dehydratase: fabZ.
(8) trans-Hex-2-enoyl-[acp] => Hexanoyl-[acp]. Hexanoyl-[acp] + NAD+ <=> trans-Hex-2-enoyl-[acp] + NADH + H+ (R04955, EC 1.3.1.9). Catalysed by enoyl-[acyl-carrier protein] reductase II: fabK.
(9) Hexanoyl-[acp] + Malonyl-[acyl-carrier protein] => 3-Oxooctanoyl-[acp]. Hexanoyl-[acp] + Malonyl-[acyl-carrier protein] <=> 3-Oxooctanoyl-[acp] + CO2 + Acyl-carrier protein (R04957, EC 2.3.1.179). Catalysed by 3-oxoacyl-[acyl-carrier-protein] synthase II: fabF.
(10) 3-Oxooctanoyl-[acp] => (3R)-3-Hydroxyoctanoyl-[acyl-carrier protein]. (3R)-3-Hydroxyoctanoyl-[acyl-carrier protein] + NADP+ <=> 3-Oxooctanoyl-[acp] + NADPH + H+ (R04536, EC 1.1.1.100). Catalysed by 3-oxoacyl-[acyl-carrier protein] reductase: fabG.
(11) (3R)-3-Hydroxyoctanoyl-[acyl-carrier protein] => trans-Oct-2-enoyl-[acp]. (3R)-3-Hydroxyoctanoyl-[acyl-carrier protein] <=> trans-Oct-2-enoyl-[acp] + H2O (R04537, EC 4.2.1.59). Catalysed by 3-hydroxyacyl-[acyl-carrier-protein] dehydratase: fabZ.
(12) trans-Oct-2-enoyl-[acp] => Octanoyl-[acp]. Octanoyl-[acp] + NAD+ <=> trans-Oct-2-enoyl-[acp] + NADH + H+ (R04958, EC 1.3.1.9). Catalysed by enoyl-[acyl-carrier protein] reductase II: fabK.
(13) Octanoyl-[acp] + Malonyl-[acyl-carrier protein] => 3-Oxodecanoyl-[acp]. Octanoyl-[acp] + Malonyl-[acyl-carrier protein] <=> 3-Oxodecanoyl-[acp] + CO2 + Acyl-carrier protein (R04960, EC 2.3.1.179). Catalysed by 3-oxoacyl-[acyl-carrier-protein] synthase II: fabF.
(14) 3-Oxodecanoyl-[acp] => (3R)-3-Hydroxydecanoyl-[acyl-carrier protein]. (3R)-3-Hydroxydecanoyl-[acyl-carrier protein] + NADP+ <=> 3-Oxodecanoyl-[acp] + NADPH (R04534, EC 1.1.1.100). Catalysed by 3-oxoacyl-[acyl-carrier protein] reductase: fabG.
(15) (3R)-3-Hydroxydecanoyl-[acyl-carrier protein] => trans-Dec-2-enoyl-[acp]. (3R)-3-Hydroxydecanoyl-[acyl-carrier protein] <=> trans-Dec-2-enoyl-[acp] + H2O (R04535, EC 4.2.1.59). Catalysed by 3-hydroxyacyl-[acyl-carrier-protein] dehydratase: fabZ.
(16) trans-Dec-2-enoyl-[acp] => Decanoyl-[acp]. Decanoyl-[acp] + NAD+ <=> trans-Dec-2-enoyl-[acp] + NADH + H+ (R04961, EC 1.3.1.9). Catalysed by enoyl-[acyl-carrier protein] reductase II: fabK.
(17) Decanoyl-[acp] + Malonyl-[acyl-carrier protein] => 3-Oxododecanoyl-[acp]. Decanoyl-[acp] + Malonyl-[acyl-carrier protein] <=> 3-Oxododecanoyl-[acp] + CO2 + Acyl-carrier protein (R04963, EC 2.3.1.179). Catalysed by 3-oxoacyl-[acyl-carrier-protein] synthase II: fabF.
(18) 3-Oxododecanoyl-[acp] => (3R)-3-Hydroxydodecanoyl-[acyl-carrier protein]. (3R)-3-Hydroxydodecanoyl-[acyl-carrier protein] + NADP+ <=> 3-Oxododecanoyl-[acp] + NADPH + H+ (R04964, EC 1.1.1.100). Catalysed by 3-oxoacyl-[acyl-carrier protein] reductase: fabG.
(19) (3R)-3-Hydroxydodecanoyl-[acyl-carrier protein] => trans-Dodec-2-enoyl-[acp]. (3R)-3-Hydroxydodecanoyl-[acyl-carrier protein] <=> trans-Dodec-2-enoyl-[acp] + H2O (R04965, EC 4.2.1.59). Catalysed by 3-hydroxyacyl-[acyl-carrier-protein] dehydratase: fabZ.
(20) trans-Dodec-2-enoyl-[acp] => Dodecanoyl-[acyl-carrier protein]. Dodecanoyl-[acyl-carrier protein] + NAD+ <=> trans-Dodec-2-enoyl-[acp] + NADH + H+ (R04724, EC 1.3.1.9). Catalysed by enoyl-[acyl-carrier protein] reductase II: fabK.
(21) Dodecanoyl-[acyl-carrier protein] + Malonyl-[acyl-carrier protein] => 3-Oxotetradecanoyl-[acp]. Dodecanoyl-[acyl-carrier protein] + Malonyl-[acyl-carrier protein] <=> 3-Oxotetradecanoyl-[acp] + CO2 + Acyl-carrier protein (R04726, EC 2.3.1.179). Catalysed by 3-oxoacyl-[acyl-carrier-protein] synthase II: fabF.
(22) 3-Oxotetradecanoyl-[acp] => (3R)-3-Hydroxytetradecanoyl-[acyl-carrier protein]. (3R)-3-Hydroxytetradecanoyl-[acyl-carrier protein] + NADP+ <=> 3-Oxotetradecanoyl-[acp] + NADPH + H+ (R04566, EC 1.1.1.100). Catalysed by 3-oxoacyl-[acyl-carrier protein] reductase: fabG.
(23) (3R)-3-Hydroxytetradecanoyl-[acyl-carrier protein] => trans-Tetradec-2-enoyl-[acp]. (3R)-3-Hydroxytetradecanoyl-[acyl-carrier protein] <=> trans-Tetradec-2-enoyl-[acp] + H2O (R04568, EC 4.2.1.59). Catalysed by 3-hydroxyacyl-[acyl-carrier-protein] dehydratase: fabZ.
(24) trans-Tetradec-2-enoyl-[acp] => Tetradecanoyl-[acp]. Tetradecanoyl-[acp] + NAD+ <=> trans-Tetradec-2-enoyl-[acp] + NADH + H+ (R04966, EC 1.3.1.9). Catalysed by enoyl-[acyl-carrier protein] reductase II: fabK.
(25) Tetradecanoyl-[acp] + Malonyl-[acyl-carrier protein] => 3-Oxohexadecanoyl-[acp]. Tetradecanoyl-[acp] + Malonyl-[acyl-carrier protein] <=> 3-Oxohexadecanoyl-[acp] + CO2 + Acyl-carrier protein (R04968, EC 2.3.1.179). Catalysed by 3-oxoacyl-[acyl-carrier-protein] synthase II: fabF.
(26) 3-Oxohexadecanoyl-[acp] => (3R)-3-Hydroxypalmitoyl-[acyl-carrier protein]. (3R)-3-Hydroxypalmitoyl-[acyl-carrier protein] + NADP+ <=> 3-Oxohexadecanoyl-[acp] + NADPH + H+ (R04543, EC 1.1.1.100). Catalysed by 3-oxoacyl-[acyl-carrier protein] reductase: fabG.
(27) (3R)-3-Hydroxypalmitoyl-[acyl-carrier protein] => trans-Hexadec-2-enoyl-[acp]. (3R)-3-Hydroxypalmitoyl-[acyl-carrier protein] <=> trans-Hexadec-2-enoyl-[acp] + H2O (R04544, EC 4.2.1.59). Catalysed by 3-hydroxyacyl-[acyl-carrier-protein] dehydratase: fabZ.
(28) trans-Hexadec-2-enoyl-[acp] => Hexadecanoyl-[acp]. Hexadecanoyl-[acp] + NAD+ <=> trans-Hexadec-2-enoyl-[acp] + NADH + H+ (R04969, EC 1.3.1.9). Catalysed by enoyl-[acyl-carrier protein] reductase II: fabK.

Fatty acid biosynthesis, initiation (module M00082, complete in this genome)
(1) Acetyl-CoA => Malonyl-CoA. ATP + Acetyl-CoA + HCO3- <=> ADP + Orthophosphate + Malonyl-CoA (R00742, EC 6.4.1.2). Catalysed by acetyl-CoA carboxylase, biotin carboxylase subunit: accC (OBV_37400); acetyl-CoA carboxylase carboxyl transferase subunit alpha: accA (OBV_37380); acetyl-CoA carboxylase carboxyl transferase subunit beta: accD (OBV_37390); acetyl-CoA carboxylase biotin carboxyl carrier protein: accB (OBV_37410).
(2) Malonyl-CoA => Malonyl-[acyl-carrier protein]. Malonyl-CoA + Acyl-carrier protein <=> CoA + Malonyl-[acyl-carrier protein] (R01626, EC 2.3.1.39). Catalysed by [acyl-carrier-protein] S-malonyltransferase: fabD (OBV_37350).
(3) From the substrate of step 1: Acetyl-CoA => Acetyl-[acyl-carrier protein]. Reaction R01624. No gene is listed for this step.
(4) Acetyl-[acyl-carrier protein] + Malonyl-[acyl-carrier protein] => Acetoacetyl-[acp]. Reaction R04355 (fabF), as in step 1 of module M00083.
Alternative to steps 3-4: Acetyl-CoA + Malonyl-[acyl-carrier protein] => Acetoacetyl-[acp]. Acetyl-CoA + Malonyl-[acyl-carrier protein] <=> Acetoacetyl-[acp] + CoA + CO2 (R10707, EC 2.3.1.180). Catalysed by 3-oxoacyl-[acyl-carrier-protein] synthase III: fabH (OBV_37370).

Further reactions
Hexanoyl-CoA => trans-Hex-2-enoyl-CoA. Hexanoyl-CoA + FAD <=> trans-Hex-2-enoyl-CoA + FADH2 (R04751, EC 1.3.8.1). Catalysed by butyryl-CoA dehydrogenase: acdA (OBV_03770), acdA (OBV_16240).
3-Oxohexanoyl-CoA <=> Butanoyl-CoA + Acetyl-CoA. Acetyl-CoA + Butanoyl-CoA <=> CoA + 3-Oxohexanoyl-CoA (R01177, EC 2.3.1.9). Catalysed by acetyl-CoA C-acetyltransferase: OBV_02900, OBV_24170, OBV_40710.
Butanoyl-CoA <=> Crotonoyl-CoA. Butanoyl-CoA + FAD <=> FADH2 + Crotonoyl-CoA (R01175, EC 1.3.8.1). Catalysed by butyryl-CoA dehydrogenase: acdA.
Acetoacetyl-CoA <=> Acetyl-CoA. 2 Acetyl-CoA <=> CoA + Acetoacetyl-CoA (R00238, EC 2.3.1.9). Catalysed by acetyl-CoA C-acetyltransferase: OBV_02900, OBV_24170, OBV_40710.
Hexadecanoyl-[acp] => 3-Oxostearoyl-[acp]. Hexadecanoyl-[acp] + Malonyl-[acyl-carrier protein] <=> 3-Oxostearoyl-[acp] + Acyl-carrier protein + CO2 (R07762, EC 2.3.1.179). Catalysed by 3-oxoacyl-[acyl-carrier-protein] synthase II: fabF.
3-Oxostearoyl-[acp] => (3R)-3-Hydroxyoctadecanoyl-[acyl-carrier protein]. 3-Oxostearoyl-[acp] + NADPH + H+ <=> (3R)-3-Hydroxyoctadecanoyl-[acyl-carrier protein] + NADP+ (R07763, EC 1.1.1.100). Catalysed by 3-oxoacyl-[acyl-carrier protein] reductase: fabG.
(3R)-3-Hydroxyoctadecanoyl-[acyl-carrier protein] => (2E)-Octadecenoyl-[acp]. (3R)-3-Hydroxyoctadecanoyl-[acyl-carrier protein] <=> (2E)-Octadecenoyl-[acp] + H2O (R07764, EC 2.3.1.-, 4.2.1.-). Catalysed by 3-hydroxyacyl-[acyl-carrier-protein] dehydratase: fabZ.
(2E)-Octadecenoyl-[acp] => Octadecanoyl-[acyl-carrier protein]. (2E)-Octadecenoyl-[acp] + NADH + H+ <=> Octadecanoyl-[acyl-carrier protein] + NAD+ (R07765, EC 1.3.1.9). Catalysed by enoyl-[acyl-carrier protein] reductase II: fabK.

Modules complete in this genome
Fatty acid biosynthesis, initiation (M00082)
Fatty acid biosynthesis, elongation (M00083)
